One subsystem of Path2Models BMID000000142306, a genome-scale metabolic model of Sinorhizobium meliloti (strain SM11): 23 reactions and 30 genes.
The model assigns no subsystems; reactions are grouped by the KEGG pathway of their KEGG reaction, so a group may be only a fragment of its pathway. Arrows are two-way because the pipeline did not curate directions.

1. selenophosphate:L-seryl-tRNASec selenium transferase, EC 2.9.1.1
   H(+) + phosphate + L-selenocysteinyl-tRNA(Sec) <=> selenophosphate + L-seryl-tRNA(Sec)  (intracellular)
   Genes: SM11_pC1755

2. L-serine:tRNASec ligase (AMP-forming), EC 6.1.1.11
   H(+) + ATP + L-serine + tRNA(Sec) <=> diphosphate(3-) + AMP + L-seryl-tRNA(Sec)  (intracellular)
   Genes: SM11_chr2035

3. L-glutamate:tRNA(Glu) ligase (AMP-forming), EC 6.1.1.17, 6.1.1.24
   ATP + L-glutamate + tRNA(Glu) <=> diphosphate(3-) + AMP + L-glutamyl-tRNA(Glu)  (intracellular)
   Genes: SM11_chr3075

4. Glu-tRNA(Gln):L-glutamine amido-ligase(ADP-forming), EC 6.3.5.7
   H2O + ATP + L-glutamine zwitterion + L-glutamyl-tRNA(Glu) <=> 2 H(+) + ADP + L-glutamate + Gln-tRNA(Gln) + phosphate  (intracellular)
   Genes: SM11_chr2260 or SM11_chr2262 or SM11_chr2263 or SM11_chr3274 or SM11_chr3679 or SM11_pC1201

5. Asp-tRNA(Asn):L-glutamine amido-ligase (ADP-forming), EC 6.3.5.6
   H2O + ATP + L-glutamine zwitterion + L-aspartyl-tRNA(Asn) <=> 2 H(+) + ADP + L-glutamate + Asn-tRNA(Asn) + phosphate  (intracellular)
   Genes: SM11_chr2260 or SM11_chr2262 or SM11_chr2263 or SM11_chr3274 or SM11_chr3679 or SM11_pC1201

6. L-Isoleucine:tRNA(Ile) ligase (AMP-forming), EC 6.1.1.5
   H(+) + diphosphate(3-) + AMP + L-isoleucyl-tRNA(Ile) <=> L-isoleucine zwitterion + ATP + tRNA(Ile)  (intracellular)
   Genes: SM11_chr0452

7. L-Histidine:tRNA(His) ligase (AMP-forming), EC 6.1.1.21
   H(+) + diphosphate(3-) + AMP + L-histidyl-tRNA(His) <=> L-histidine zwitterion + ATP + tRNA(His)  (intracellular)
   Genes: SM11_chr0441

8. L-Phenylalanine:tRNA(Ala) ligase (AMP-forming), EC 6.1.1.20
   H(+) + diphosphate(3-) + AMP + L-phenylalanyl-tRNA(Phe) <=> ATP + tRNA(Phe) + L-phenylalanine  (intracellular)
   Genes: SM11_chr3762 or SM11_chr3763

9. L-Arginine:tRNA(Arg) ligase (AMP-forming), EC 6.1.1.19
   2 H(+) + diphosphate(3-) + AMP + Arg-tRNA(Arg) <=> ATP + L-argininium(1+) + tRNA(Arg)  (intracellular)
   Genes: SM11_chr2044

10. L-Cysteine:tRNA(Cys) ligase (AMP-forming), EC 6.1.1.16
   H(+) + ATP + L-cysteine zwitterion + tRNA(Cys) <=> diphosphate(3-) + AMP + L-cysteinyl-tRNA(Cys)  (intracellular)
   Genes: SM11_chr0776

11. glycine:tRNA(Gly) ligase (AMP-forming), EC 6.1.1.14
   H(+) + diphosphate(3-) + AMP + glycyl-tRNA(Gly) <=> glycine + ATP + tRNA(Gly)  (intracellular)
   Genes: SM11_chr0504 or SM11_chr0510

12. L-Aspartate:tRNA(Asp) ligase (AMP-forming), EC 6.1.1.12, 6.1.1.23
   ATP + L-aspartate(1-) + tRNA(Asp) <=> diphosphate(3-) + AMP + L-aspartyl-tRNA(Asn)  (intracellular)
   Genes: SM11_chr2470

13. L-Serine:tRNA(Ser) ligase (AMP-forming), EC 6.1.1.11
   H(+) + diphosphate(3-) + AMP + L-seryl-tRNA(Ser) <=> ATP + L-serine + tRNA(Ser)  (intracellular)
   Genes: SM11_chr2035

14. L-Methionine:tRNAMet ligase (AMP-forming), EC 6.1.1.10
   H(+) + diphosphate(3-) + AMP + Met-tRNA(Met) <=> ATP + L-methionine zwitterion + tRNA(Met)  (intracellular)
   Genes: SM11_chr1959

15. L-Valine:tRNAVal ligase (AMP-forming), EC 6.1.1.9
   H(+) + diphosphate(3-) + AMP + L-valyl-tRNA(Val) <=> L-valine zwitterion + ATP + tRNA(Val)  (intracellular)
   Genes: SM11_chr2051

16. L-Alanine:tRNA(Ala) ligase (AMP-forming), EC 6.1.1.7
   H(+) + diphosphate(3-) + AMP + Ala-tRNA(Ala) <=> ATP + L-alanine zwitterion + tRNA(Ala)  (intracellular)
   Genes: SM11_chr1600

17. L-Lysine:tRNALys ligase (AMP-forming), EC 6.1.1.6
   H(+) + ATP + L-lysinium(1+) + MNXM95609 <=> diphosphate(3-) + AMP + L-lysyl-tRNA(Lys)  (intracellular)
   Genes: SM11_chr3076 or SM11_chr3753

18. L-Leucine:tRNA(Leu) ligase (AMP-forming), EC 6.1.1.4
   H(+) + diphosphate(3-) + AMP + Leu-tRNA(Leu) <=> L-leucine zwitterion + ATP + tRNA(Leu)  (intracellular)
   Genes: SM11_chr3455

19. L-Threonine:tRNA(Thr) ligase (AMP-forming), EC 6.1.1.3
   H(+) + diphosphate(3-) + AMP + L-threonyl-tRNA(Thr) <=> L-threonine zwitterion + ATP + tRNA(Thr)  (intracellular)
   Genes: SM11_chr2143

20. L-Tryptophan -tRNA(Trp) ligase (AMP-forming), EC 6.1.1.2
   H(+) + diphosphate(3-) + AMP + L-tryptophyl-tRNA(Trp) <=> ATP + tRNA(Trp) + L-tryptophan zwitterion  (intracellular)
   Genes: SM11_chr0033

21. L-Tyrosine:tRNA(Tyr) ligase (AMP-forming), EC 6.1.1.1
   H(+) + diphosphate(3-) + AMP + L-tyrosyl-tRNA(Tyr) <=> ATP + L-tyrosine zwitterion + tRNA(Tyr)  (intracellular)
   Genes: SM11_chr1658

22. L-proline:tRNA(Pro) ligase (AMP-forming), EC 6.1.1.15
   H(+) + diphosphate(3-) + AMP + L-prolyl-tRNA(Pro) <=> L-proline + ATP + tRNA(Pro)  (intracellular)
   Genes: SM11_chr2288

23. 10-Formyltetrahydrofolate:L-methionyl-tRNA N-formyltransferase, EC 2.1.2.9
   (6S)-5,6,7,8-tetrahydrofolate + N-formylmethionyl-tRNA(fMet) <=> 10-formyltetrahydrofolate(2-) + Met-tRNA(Met)  (intracellular)
   Genes: SM11_chr0054 or SM11_pD0852

Genes: SM11_pC1755, SM11_chr0054, SM11_pD0852, SM11_chr3075, SM11_chr0452, SM11_chr0441, SM11_chr3762, SM11_chr3763, SM11_chr2044, SM11_chr0776, SM11_chr0504, SM11_chr0510, SM11_chr2470, SM11_chr2035, SM11_chr1959, SM11_chr2051, SM11_chr1600, SM11_chr3076, SM11_chr3753, SM11_chr3455, SM11_chr2143, SM11_chr0033, SM11_chr1658, SM11_chr2288, SM11_chr2260, SM11_chr2262, SM11_chr2263, SM11_chr3274, SM11_chr3679, SM11_pC1201

Subsystem: Aminoacyl-tRNA biosynthesis